Path2Models BMID000000142237: Cysteine and methionine metabolism
Organism: Tetrapisispora phaffii (strain ATCC 24235 / CBS 4417 / NBRC 1672 / NRRL Y-8282 / UCD 70-5)
30 reactions and 23 genes.
The model assigns no subsystems; reactions are grouped by the KEGG pathway of their KEGG reaction, so a group may be only a fragment of its pathway. Arrows are two-way because the pipeline did not curate directions.

1. L-serine hydro-lyase (adding homocysteine; L-cystathionine-forming) (MNXR1363_i), EC 4.2.1.22
   H2O + L-cystathionine dizwitterion ⇌ homocysteine zwitterion + L-serine  (intracellular)
   Genes: CYS4 [TPHA_0K01840]

2. 5-Methyltetrahydropteroyltri-L-glutamate:L-homocysteine S-methyltransferase (MNXR7613_i), EC 2.1.1.14
   homocysteine zwitterion + 5-methyltetrahydropteroyltri-L-glutamate(4-) ⇌ tetrahydropteroyltri-L-glutamate(4-) + L-methionine zwitterion  (intracellular)
   Genes: MET6 [TPHA_0E00980] or SAM4 [TPHA_0G03760] or TPHA0I00260 [TPHA_0I00260]

3. R07396 (MNXR32571_i), EC 2.6.1.2, 2.6.1.42, 2.6.1.5, 2.6.1.57, 2.6.1.6, 2.6.1.73
   4-methylthio-2-oxobutanoate + L-glutamate ⇌ 2-oxoglutarate + L-methionine zwitterion  (intracellular)
   Genes: ARO8 [TPHA_0D03370]

4. L-cysteate:2-oxoglutarate aminotransferase (MNXR31786_i), EC 2.6.1.1
   2-oxoglutarate + L-cysteate(1-) ⇌ 3-sulfonatopyruvate(2-) + L-glutamate  (intracellular)
   Genes: AAT2 [TPHA_0G02780] or AAT1 [TPHA_0G03160]

5. 3-sulfino-L-alanine:2-oxoglutarate aminotransferase (MNXR54915_i), EC 2.6.1.-, 2.6.1.1
   2-oxoglutarate + 3-sulfino-L-alanine ⇌ 3-sulfinyl-pyruvate + L-glutamate  (intracellular)
   Genes: AAT2 [TPHA_0G02780] or AAT1 [TPHA_0G03160]

6. L-Cysteine:2-oxoglutarate aminotransferase (MNXR30967_i), EC 2.6.1.1, 2.6.1.3
   2-oxoglutarate + L-cysteine zwitterion ⇌ 3-mercaptopyruvate + L-glutamate  (intracellular)
   Genes: AAT2 [TPHA_0G02780] or AAT1 [TPHA_0G03160]

7. 3-Mercaptopyruvate:cyanide sulfurtransferase (MNXR5885_i), EC 2.8.1.2
   pyruvate + trioxidosulfanidosulfate(1-) ⇌ 3-mercaptopyruvate + HSO(3)(-)  (intracellular)
   Genes: TUM1 [TPHA_0D01360]

8. L-cysteine:2-oxoglutarate aminotransferase (MNXR1357_i), EC 2.6.1.1
   2-oxoglutarate + L-cysteine zwitterion ⇌ 3-mercaptopyruvate + glutamate(1-)  (intracellular)
   Genes: AAT2 [TPHA_0G02780] or AAT1 [TPHA_0G03160]

9. L-methionine:oxidized-thioredoxin S-oxidoreductase (MNXR3500_i), EC 1.8.4.13, 1.8.4.14, 1.8.4.5
   thioredoxin + L-methionine S-oxide ⇌ thioredoxin disulfide + H2O + L-methionine zwitterion  (intracellular)
   Genes: TPHA0C02490 [TPHA_0C02490]

10. ATP:L-methionine S-adenosyltransferase (MNXR3487_i), EC 2.5.1.6
   H2O + ATP + L-methionine zwitterion ⇌ diphosphate(3-) + S-adenosyl-L-methionine + phosphate  (intracellular)
   Genes: SAM1 [TPHA_0B04690]

11. S-adenosyl-L-methionine carboxy-lyase [(5-deoxy-5-adenosyl)(3-aminopropyl)methylsulfonium-forming] (MNXR484_i), EC 4.1.1.50
   H(+) + S-adenosyl-L-methionine ⇌ CO(2) + S-adenosylmethioninaminium  (intracellular)
   Genes: SPE2 [TPHA_0G01060]

12. S-adenosylmethioninamine:putrescine 3-aminopropyltransferase (MNXR4892_i), EC 2.5.1.16
   H(+) + spermidine(3+) + 5'-S-methyl-5'-thioadenosine ⇌ putrescine + S-adenosylmethioninaminium  (intracellular)
   Genes: SPE3 [TPHA_0A03550]

13. S-adenosylmethioninamine:spermidine 3-aminopropyltransferase (MNXR4895_i), EC 2.5.1.16, 2.5.1.22
   H(+) + 5'-S-methyl-5'-thioadenosine + spermine(4+) ⇌ spermidine(3+) + S-adenosylmethioninaminium  (intracellular)
   Genes: SPE3 [TPHA_0A03550]

14. S-Adenosyl-L-methionine:L-homocysteine S-methyltransferase (MNXR2929_i), EC 2.1.1.-, 2.1.1.10
   H(+) + S-adenosyl-L-homocysteine + L-methionine zwitterion ⇌ homocysteine zwitterion + S-adenosyl-L-methionine  (intracellular)
   Genes: SAM4 [TPHA_0G03760] or TPHA0I00260 [TPHA_0I00260] or MET6 [TPHA_0E00980]

15. S-Adenosyl-L-homocysteine hydrolase (MNXR578_i), EC 3.3.1.1
   S-adenosyl-L-homocysteine + H2O ⇌ homocysteine zwitterion + adenosine  (intracellular)
   Genes: SAH1 [TPHA_0E02530]

16. 5-Methyltetrahydrofolate:L-homocysteine S-methyltransferase (MNXR3495_i), EC 2.1.1.13, 2.1.1.14
   L-methionine zwitterion + (6S)-5,6,7,8-tetrahydrofolate ⇌ homocysteine zwitterion + 5-methyltetrahydrofolate(2-)  (intracellular)
   Genes: MET6 [TPHA_0E00980] or SAM4 [TPHA_0G03760] or TPHA0I00260 [TPHA_0I00260]

17. Trimethylaminoacetate:L-homosysteine S-methyltransferase (MNXR949_i), EC 2.1.1.5
   homocysteine zwitterion + betaine ⇌ N,N-dimethylglycine zwitterion + L-methionine zwitterion  (intracellular)
   Genes: MET6 [TPHA_0E00980] or SAM4 [TPHA_0G03760] or TPHA0I00260 [TPHA_0I00260]

18. L-Methionine:oxygen oxidoreductase (deaminating) (MNXR10201_i), EC 1.4.3.2
   H2O + dioxygen + L-methionine zwitterion ⇌ NH4(+) + hydrogen peroxide + 4-methylthio-2-oxobutanoate  (intracellular)
   Genes: ARO8 [TPHA_0D03370]

19. 1,2-dihydroxy-5-(methylthio)pent-1-en-3-one:oxygen oxidoreductase (formate-forming) (MNXR57228_i), EC 1.13.11.54
   H(+) + 4-methylthio-2-oxobutanoate + formate ⇌ dioxygen + 1,2-dihydroxy-3-keto-5-methylthiopentene  (intracellular)
   Genes: ADI1 [TPHA_0H02500]

20. 1,2-dihydroxy-5-(methylthio)pent-1-en-3-one:oxygen oxidoreductase (formate- and CO-forming) (MNXR60401_i), EC 1.13.11.53
   H(+) + dioxygen + 1,2-dihydroxy-3-keto-5-methylthiopentene ⇌ H(+) + 3-(methylthio)propionate + carbon monoxide(1+) + formate  (intracellular)
   Genes: ADI1 [TPHA_0H02500]

21. 2-hydroxy-5-(methylthio)-3-oxopent-1-enyl phosphate phosphohydrolase (MNXR57244_i), EC 3.1.3.77, 3.1.3.87
   H2O + 5-(methylsulfanyl)-2,3-dioxopentyl phosphate(2-) ⇌ H(+) + 1,2-dihydroxy-3-keto-5-methylthiopentene + phosphate  (intracellular)
   Genes: UTR4 [TPHA_0F03320]

22. ATP:L-aspartate 4-phosphotransferase (MNXR861_i), EC 2.7.2.4
   ATP + L-aspartate(1-) ⇌ 4-phosphonato-L-aspartic acid(2-) + ADP  (intracellular)
   Genes: HOM3 [TPHA_0C01200]

23. L-Aspartate-4-semialdehyde:NADP+ oxidoreductase (phosphorylating) (MNXR832_i), EC 1.2.1.11
   H(+) + 4-phosphonato-L-aspartic acid(2-) + NADPH ⇌ L-aspartate 4-semialdehyde + NADP(+) + phosphate  (intracellular)
   Genes: HOM2 [TPHA_0A01480]

24. L-Homoserine:NAD+ oxidoreductase (MNXR3044_i), EC 1.1.1.3
   H(+) + NADH(2-) + L-aspartate 4-semialdehyde ⇌ L-homoserine zwitterion + NAD(+)  (intracellular)
   Genes: HOM6 [TPHA_0L00170]

25. L-homoserine:NADP+ oxidoreductase (MNXR3045_i), EC 1.1.1.3
   H(+) + L-aspartate 4-semialdehyde + NADPH ⇌ L-homoserine zwitterion + NADP(+)  (intracellular)
   Genes: HOM6 [TPHA_0L00170]

26. Acetyl-CoA:L-homoserine O-acetyltransferase (MNXR3046_i), EC 2.3.1.31
   CoA + O-acetyl-L-homoserine zwitterion ⇌ acetyl-CoA(4-) + L-homoserine zwitterion  (intracellular)
   Genes: MET2 [TPHA_0B04610]

27. S-methyl-5-thio-D-ribulose-1-phosphate hydro-lyase (MNXR3469_i), EC 4.2.1.109
   H2O + 5-(methylsulfanyl)-2,3-dioxopentyl phosphate(2-) ⇌ S-methyl-5-thio-D-ribulose 1-phosphate(2-)  (intracellular)
   Genes: MDE1 [TPHA_0A04880]

28. 5-Methylthio-5-deoxy-D-ribose-1-phosphate ketol-isomerase (MNXR3650_i), EC 5.3.1.23
   S-methyl-5-thio-alpha-D-ribose 1-phosphate(2-) ⇌ S-methyl-5-thio-D-ribulose 1-phosphate(2-)  (intracellular)
   Genes: MRI1 [TPHA_0D03060]

29. S-methyl-5'-thioadenosine:phosphate S-methyl-5-thio-alpha-D-ribosyl-transferase (MNXR3639_i), EC 2.4.2.28
   adenine + S-methyl-5-thio-alpha-D-ribose 1-phosphate(2-) ⇌ 5'-S-methyl-5'-thioadenosine + phosphate  (intracellular)
   Genes: MEU1 [TPHA_0E03050]

30. O3-acetyl-L-serine:hydrogen-sulfide 2-amino-2-carboxyethyltransferase (MNXR30965_i), EC 2.5.1.47, 2.5.1.49, 2.5.1.65, 4.2.99.8
   acetate + L-cysteine zwitterion ⇌ O-acetyl-L-serine zwitterion + hydrogen sulfide  (intracellular)
   Genes: MCY1 [TPHA_0F00890]